A KEGG organism pathway
Organism: Sphingobium sp. AntQ-1 (Prokaryotes > Bacteria > Alphaproteobacteria > Sphingobium)
Projected from a reference pathway through KEGG orthologs, so not all of it need apply to this organism.
Only part of this genome's gene assignments is listed here.

Reaction sequence 1
(1) Catechol => cis,cis-Muconate. Catechol + Oxygen <=> cis,cis-Muconate (R00817, EC 1.13.11.1). Catalysed by catechol 1,2-dioxygenase: catA2 (sphantq_03328).
(2) cis,cis-Muconate <=> (S)-5-Oxo-2,5-dihydrofuran-2-acetate (R06989, EC 5.5.1.1). Catalysed by muconate cycloisomerase: catB (sphantq_03326).
(3) (S)-5-Oxo-2,5-dihydrofuran-2-acetate <=> 2-Oxo-2,3-dihydrofuran-5-acetate (R06990, EC 5.3.3.4). Catalysed by muconolactone D-isomerase: catC (sphantq_03327).
(4) 2-Oxo-2,3-dihydrofuran-5-acetate => 3-Oxoadipate. 2-Oxo-2,3-dihydrofuran-5-acetate + H2O <=> 3-Oxoadipate (R02991, EC 3.1.1.24). Catalysed by 3-oxoadipate enol-lactonase: catD_2 (sphantq_03335).

Reaction sequence 2 (genes listed for only part of it)
(1) Catechol => 2-Hydroxymuconate semialdehyde. Catechol + Oxygen <=> 2-Hydroxymuconate semialdehyde (R00816, EC 1.13.11.2). Catalysed by catechol 2,3-dioxygenase: xylE_2 (sphantq_04465).
(2) 2-Hydroxymuconate semialdehyde => 2-Hydroxymuconate. 2-Hydroxymuconate semialdehyde + NAD+ + H2O <=> 2-Hydroxymuconate + NADH + H+ (R02762, EC 1.2.1.85). Catalysed by aminomuconate-semialdehyde/2-hydroxymuconate-6-semialdehyde dehydrogenase: xylG (sphantq_04468).
(3) 2-Hydroxymuconate => gamma-Oxalocrotonate. Reaction R03966.
(4) gamma-Oxalocrotonate => 2-Hydroxy-2,4-pentadienoate. gamma-Oxalocrotonate <=> 2-Hydroxy-2,4-pentadienoate + CO2 (R02602, EC 4.1.1.77). Catalysed by 2-oxo-3-hexenedioate decarboxylase: amnE (sphantq_04471).
(5) 2-Hydroxy-2,4-pentadienoate => 4-Hydroxy-2-oxopentanoate. 2-Hydroxy-2,4-pentadienoate + H2O <=> 4-Hydroxy-2-oxopentanoate (R02601, EC 4.2.1.80). Catalysed by 2-keto-4-pentenoate hydratase: amnF (sphantq_04469).
(6) 4-Hydroxy-2-oxopentanoate => Pyruvate + Acetaldehyde. Acetaldehyde + Pyruvate <=> 4-Hydroxy-2-oxopentanoate (R00750, EC 4.1.3.39). Catalysed by 4-hydroxy 2-oxovalerate aldolase: mhpE (sphantq_04432).
(7) Acetaldehyde => Acetyl-CoA. Acetaldehyde + CoA + NAD+ <=> Acetyl-CoA + NADH + H+ (R00228, EC 1.2.1.10). Catalysed by acetaldehyde dehydrogenase: mhpF (sphantq_04433).
(8) New starting compound: 4-Methylcatechol => 2-Hydroxy-5-methyl-cis,cis-muconic semialdehyde. 4-Methylcatechol + Oxygen <=> 2-Hydroxy-5-methyl-cis,cis-muconic semialdehyde (R05295, EC 1.13.11.2). Catalysed by catechol 2,3-dioxygenase: xylE_2.
(9) 2-Hydroxy-5-methyl-cis,cis-muconic semialdehyde => 2-Hydroxy-5-methyl-cis,cis-muconate. 2-Hydroxy-5-methyl-cis,cis-muconic semialdehyde + NAD+ + H2O <=> 2-Hydroxy-5-methyl-cis,cis-muconate + NADH + H+ (R05353, EC 1.2.1.85). Catalysed by aminomuconate-semialdehyde/2-hydroxymuconate-6-semialdehyde dehydrogenase: xylG.
(10) 2-Hydroxy-5-methyl-cis,cis-muconate => 2-Oxo-5-methyl-cis-muconate. Reaction R05389.
(11) 2-Oxo-5-methyl-cis-muconate => 2-Hydroxy-cis-hex-2,4-dienoate. 2-Oxo-5-methyl-cis-muconate <=> 2-Hydroxy-cis-hex-2,4-dienoate + CO2 (R05374, EC 4.1.1.77). Catalysed by 2-oxo-3-hexenedioate decarboxylase: amnE.
(12) 2-Hydroxy-cis-hex-2,4-dienoate => 4-Hydroxy-2-oxohexanoic acid. Reaction R05864.
(13) 4-Hydroxy-2-oxohexanoic acid => Pyruvate + Propanal. Reaction R05298.
(14) Propanal => Propanoyl-CoA. Reaction R09097.

Reaction sequence 3 (genes listed for only part of it)
(1) trans-Cinnamate => cis-3-(3-Carboxyethenyl)-3,5-cyclohexadiene-1,2-diol. trans-Cinnamate + Oxygen + NADH + H+ <=> cis-3-(3-Carboxyethenyl)-3,5-cyclohexadiene-1,2-diol + NAD+ (R06783, EC 1.14.12.19). Catalysed by 3-phenylpropionate/trans-cinnamate dioxygenase ferredoxin reductase component: cndC1 (sphantq_03101).
(2) cis-3-(3-Carboxyethenyl)-3,5-cyclohexadiene-1,2-diol => trans-2,3-Dihydroxycinnamate. Reaction R06785.
(3) From the substrate of step 1: trans-Cinnamate => trans-3-Hydroxycinnamate. Reaction R06781.
(4) trans-3-Hydroxycinnamate => trans-2,3-Dihydroxycinnamate. trans-3-Hydroxycinnamate + Oxygen + NADH + H+ <=> trans-2,3-Dihydroxycinnamate + H2O + NAD+ (R06787, EC 1.14.13.127). Catalysed by 3-(3-hydroxy-phenyl)propionate hydroxylase: tsdB (sphantq_00970).
(5) trans-2,3-Dihydroxycinnamate => 2-Hydroxy-6-ketononatrienedioate. Reaction R06788.
(6) 2-Hydroxy-6-ketononatrienedioate => 2-Hydroxy-2,4-pentadienoate. Reaction R06789.
(7) 2-Hydroxy-2,4-pentadienoate => 4-Hydroxy-2-oxopentanoate. Reaction R02601 (amnF), as in step 5 of reaction sequence 2.
(8) 4-Hydroxy-2-oxopentanoate => Acetaldehyde. Reaction R00750 (mhpE), as in step 6 of reaction sequence 2.
(9) Acetaldehyde => Acetyl-CoA. Reaction R00228 (mhpF), as in step 7 of reaction sequence 2.

Further reactions
- Benzoate => (1R,6S)-1,6-Dihydroxycyclohexa-2,4-diene-1-carboxylate. Benzoate + NADH + H+ + Oxygen <=> (1R,6S)-1,6-Dihydroxycyclohexa-2,4-diene-1-carboxylate + NAD+ (R05621, EC 1.14.12.10). Catalysed by benzoate/toluate 1,2-dioxygenase subunit alpha: cbdA_1 (sphantq_03329); benzoate/toluate 1,2-dioxygenase subunit beta: cbdB (sphantq_03330).
- Toluate => cis-1,2-Dihydroxy-4-methylcyclohexa-3,5-diene-1-carboxylate. Toluate + Oxygen + NADH + H+ <=> cis-1,2-Dihydroxy-4-methylcyclohexa-3,5-diene-1-carboxylate + NAD+ (R05290, EC 1.14.12.-). Catalysed by benzoate/toluate 1,2-dioxygenase subunit alpha: cbdA_1; benzoate/toluate 1,2-dioxygenase subunit beta: cbdB.
- o-Toluate => 1,2-Dihydroxy-6-methylcyclohexa-3,5-dienecarboxylate. o-Toluate + Oxygen + NADH + H+ <=> 1,2-Dihydroxy-6-methylcyclohexa-3,5-dienecarboxylate + NAD+ (R05428, EC 1.14.12.-). Catalysed by benzoate/toluate 1,2-dioxygenase subunit alpha: cbdA_1; benzoate/toluate 1,2-dioxygenase subunit beta: cbdB.
- m-Methylbenzoate => 1,6-Dihydroxy-5-methylcyclohexa-2,4-dienecarboxylate. m-Methylbenzoate + NADH + Oxygen + H+ <=> 1,6-Dihydroxy-5-methylcyclohexa-2,4-dienecarboxylate + NAD+ (R05665, EC 1.14.12.-). Catalysed by benzoate/toluate 1,2-dioxygenase subunit alpha: cbdA_1; benzoate/toluate 1,2-dioxygenase subunit beta: cbdB.
- 2-Hydroxy-5-carboxymethylmuconate semialdehyde => 5-Carboxymethyl-2-hydroxymuconate. 2-Hydroxy-5-carboxymethylmuconate semialdehyde + NAD+ + H2O <=> 5-Carboxymethyl-2-hydroxymuconate + NADH + H+ (R04418, EC 1.1.1.312). Catalysed by 2-hydroxy-4-carboxymuconate semialdehyde hemiacetal dehydrogenase: ligC_1 (sphantq_03929), ligC_3 (sphantq_04499).
- 4-Isopropylbenzaldehyde => p-Cumate. 4-Isopropylbenzaldehyde + NAD+ + H2O <=> p-Cumate + NADH + H+ (R05235, EC 1.2.1.29). Catalysed by p-cumic aldehyde dehydrogenase: styD_1 (sphantq_03250).
- Phthalate => cis-4,5-Dihydroxycyclohexa-1(6),2-diene-1,2-dicarboxylate. Phthalate + Oxygen + NADH + H+ <=> cis-4,5-Dihydroxycyclohexa-1(6),2-diene-1,2-dicarboxylate + NAD+ (R03630, EC 1.14.12.7). Catalysed by phthalate 4,5-dioxygenase: pht3_1 (sphantq_03244), pht3_2 (sphantq_04492).
- cis-4,5-Dihydroxycyclohexa-1(6),2-diene-1,2-dicarboxylate => 4,5-Dihydroxyphthalate. cis-4,5-Dihydroxycyclohexa-1(6),2-diene-1,2-dicarboxylate + NAD+ <=> 4,5-Dihydroxyphthalate + NADH + H+ (R05275, EC 1.3.1.64). Catalysed by phthalate 4,5-cis-dihydrodiol dehydrogenase: pht4 (sphantq_04491).
- 4-Methylcatechol => 3-Methyl-cis,cis-hexadienedioate. 4-Methylcatechol + Oxygen <=> 3-Methyl-cis,cis-hexadienedioate (R05299, EC 1.13.11.1). Catalysed by catechol 1,2-dioxygenase: catA2.
- 3-Methyl-cis,cis-hexadienedioate <=> 3-Methylmuconolactone (R09229, EC 5.5.1.1). Catalysed by muconate cycloisomerase: catB.
- Toluate => cis-1,2-Dihydroxy-4-methylcyclohexa-3,5-diene-1-carboxylate. Toluate + Oxygen + NADPH + H+ <=> cis-1,2-Dihydroxy-4-methylcyclohexa-3,5-diene-1-carboxylate + NADP+ (R05291, EC 1.14.12.-). Catalysed by benzoate/toluate 1,2-dioxygenase subunit alpha: cbdA_1; benzoate/toluate 1,2-dioxygenase subunit beta: cbdB.
- 4-Hydroxybenzoate => 3,4-Dihydroxybenzoate. 4-Hydroxybenzoate + Oxygen + NADPH + H+ <=> 3,4-Dihydroxybenzoate + NADP+ + H2O (R01298, EC 1.14.13.2). Catalysed by p-hydroxybenzoate 3-monooxygenase: pobA (sphantq_03919).
- Benzoate => (1R,6S)-1,6-Dihydroxycyclohexa-2,4-diene-1-carboxylate. Benzoate + NADPH + H+ + Oxygen <=> (1R,6S)-1,6-Dihydroxycyclohexa-2,4-diene-1-carboxylate + NADP+ (R05622, EC 1.14.12.10). Catalysed by benzoate/toluate 1,2-dioxygenase subunit alpha: cbdA_1; benzoate/toluate 1,2-dioxygenase subunit beta: cbdB.
- 2,3-Dihydroxytoluene => 2-Hydroxy-6-keto-2,4-heptadienoate. 2,3-Dihydroxytoluene + Oxygen <=> 2-Hydroxy-6-keto-2,4-heptadienoate (R04089, EC 1.13.11.2). Catalysed by catechol 2,3-dioxygenase: xylE_2.
- 2-Hydroxy-5-carboxymethylmuconate semialdehyde => 5-Carboxymethyl-2-hydroxymuconate. 2-Hydroxy-5-carboxymethylmuconate semialdehyde + NADP+ + H2O <=> 5-Carboxymethyl-2-hydroxymuconate + NADPH + H+ (R04419, EC 1.1.1.312). Catalysed by 2-hydroxy-4-carboxymuconate semialdehyde hemiacetal dehydrogenase: ligC_1, ligC_3.
- epsilon-Caprolactone => 6-Hydroxyhexanoic acid. epsilon-Caprolactone + H2O <=> 6-Hydroxyhexanoic acid (R03751, EC 3.1.1.83). Catalysed by epsilon-lactone hydrolase: mlhB_1 (sphantq_03288), mlhB_2 (sphantq_04480).
- 3-Vinylcatechol => 2-Hydroxy-6-oxoocta-2,4,7-trienoate. 3-Vinylcatechol + Oxygen <=> 2-Hydroxy-6-oxoocta-2,4,7-trienoate (R05404, EC 1.13.11.2). Catalysed by catechol 2,3-dioxygenase: xylE_2.
- 2-Hydroxy-6-oxo-octa-2,4-dienoate => Propanoate + 2-Hydroxy-2,4-pentadienoate. 2-Hydroxy-6-oxo-octa-2,4-dienoate + H2O <=> 2-Hydroxy-2,4-pentadienoate + Propanoate (R05366, EC 3.7.1.-). Catalysed by 2-hydroxy-6-oxo-octa-2,4-dienoate hydrolase: todF (sphantq_04463).
- 2-Chloromaleylacetate => 2-Maleylacetate. 2-Chloromaleylacetate + NADH <=> 2-Maleylacetate + NAD+ + Cl- (R05355, EC 1.3.1.32). Catalysed by maleylacetate reductase: linF (sphantq_04436).
- (4R,7R)-4-Isopropenyl-7-methyl-2-oxo-oxepanone => (3R)-6-Hydroxy-3-isopropenyl-heptanoate. (4R,7R)-4-Isopropenyl-7-methyl-2-oxo-oxepanone + H2O <=> (3R)-6-Hydroxy-3-isopropenyl-heptanoate (R06390, EC 3.1.1.83). Catalysed by epsilon-lactone hydrolase: mlhB_1, mlhB_2.
- 3-(3-Hydroxyphenyl)propanoic acid => 3-(2,3-Dihydroxyphenyl)propanoate. 3-(3-Hydroxyphenyl)propanoic acid + Oxygen + NADH + H+ <=> 3-(2,3-Dihydroxyphenyl)propanoate + H2O + NAD+ (R06786, EC 1.14.13.127). Catalysed by 3-(3-hydroxy-phenyl)propionate hydroxylase: tsdB.
- Phenylpropanoate => cis-3-(Carboxy-ethyl)-3,5-cyclo-hexadiene-1,2-diol. Phenylpropanoate + Oxygen + NADH + H+ <=> cis-3-(Carboxy-ethyl)-3,5-cyclo-hexadiene-1,2-diol + NAD+ (R06782, EC 1.14.12.19). Catalysed by 3-phenylpropionate/trans-cinnamate dioxygenase ferredoxin reductase component: cndC1.
- 1-Hydroxymethylnaphthalene => 1-Naphthaldehyde. 1-Hydroxymethylnaphthalene + NAD+ <=> 1-Naphthaldehyde + NADH + H+ (R06917, EC 1.1.1.1). Catalysed by S-(hydroxymethyl)glutathione dehydrogenase / alcohol dehydrogenase: flhA_2 (sphantq_03991).
- (2-Naphthyl)methanol => 2-Naphthaldehyde. (2-Naphthyl)methanol + NAD+ <=> 2-Naphthaldehyde + NADH + H+ (R06927, EC 1.1.1.1). Catalysed by S-(hydroxymethyl)glutathione dehydrogenase / alcohol dehydrogenase: flhA_2.
- 2-Bromomaleylacetate => 2-Maleylacetate. 2-Bromomaleylacetate + NADH + H+ <=> 2-Maleylacetate + NAD+ + Bromide (R07781, EC 1.3.1.32). Catalysed by maleylacetate reductase: linF.
- 2-Fluorobenzoate => 6-Fluorocyclohexadiene-cis,cis-1,2-diol-1-carboxylate. 2-Fluorobenzoate + NADH + H+ + Oxygen <=> 6-Fluorocyclohexadiene-cis,cis-1,2-diol-1-carboxylate + NAD+ (R08101, EC 1.14.12.10). Catalysed by benzoate/toluate 1,2-dioxygenase subunit alpha: cbdA_1; benzoate/toluate 1,2-dioxygenase subunit beta: cbdB.
- 3-Fluorobenzoate => 5-Fluorocyclohexadiene-cis,cis-1,2-diol-1-carboxylate. 3-Fluorobenzoate + NADH + H+ + Oxygen <=> 5-Fluorocyclohexadiene-cis,cis-1,2-diol-1-carboxylate + NAD+ (R08109, EC 1.14.12.10). Catalysed by benzoate/toluate 1,2-dioxygenase subunit alpha: cbdA_1; benzoate/toluate 1,2-dioxygenase subunit beta: cbdB.
- 4-Fluorobenzoate => 4-Fluorocyclohexadiene-cis,cis-1,2-diol-1-carboxylate. 4-Fluorobenzoate + NADH + H+ + Oxygen <=> 4-Fluorocyclohexadiene-cis,cis-1,2-diol-1-carboxylate + NAD+ (R08110, EC 1.14.12.10). Catalysed by benzoate/toluate 1,2-dioxygenase subunit alpha: cbdA_1; benzoate/toluate 1,2-dioxygenase subunit beta: cbdB.

The pathway described above: Degradation of aromatic compounds - Sphingobium sp. AntQ-1
KEGG pathway spag01220
Class: Pathway map

Modules complete in this genome
- Catechol ortho-cleavage, catechol => 3-oxoadipate (M00568)
